L-ascorbate biosynthesis VI (engineered pathway) in an organism or community that the file does not name
Subsystem of filtered-Reactions.tbl (DriesClose/Validation-PaRMMoSaHN), a genome-scale metabolic model of an organism or community that the file does not name. It holds 3 reactions and 1 gene.

1. 2-dehydro-D-gluconate:NADP+ 2-oxidoreductase (rxn04056_c0), EC 1.1.1.274
   NADP + 2-Dehydro-D-gluconate <=> H+ + NADPH + 2,5-diketo-D-gluconate  (cytosol)
   Genes: EGBHEG_13255

2. 2-dehydro-L-idonate:NADP+ 5-oxidoreductase (rxn08345_c0), EC 1.1.1.274
   H+ + NADPH + 2,5-diketo-D-gluconate <=> NADP + 2-Dehydro-L-gulonate  (cytosol)
   Genes: EGBHEG_13255

3. 2-dehydro-L-idonate:NADP+ 5-oxidoreductase (rxn15833_c0), EC 1.1.1.274
   NADP + 2-Dehydro-D-galactonate <=> H+ + NADPH + 2,5-diketo-D-gluconate  (cytosol)
   Genes: EGBHEG_13255